# RNA degradation - Rhodococcus sp. RDE2
KEGG pathway rhrd03018
Organism: Rhodococcus sp. RDE2 (Prokaryotes > Bacteria > Actinomycetota > Rhodococcus)
Projected from a reference pathway through KEGG orthologs, so not all of it need apply to this organism.
Only part of this genome's gene assignments is listed here.
Class: Genetic Information Processing > Folding, sorting and degradation

The correct processing, quality control and turnover of cellular RNA molecules are critical to many aspects in the expression of genetic information. In eukaryotes, two major pathways of mRNA decay exist and both pathways are initiated by poly(A) shortening of the mRNA. In the 5' to 3' pathway, this is followed by decapping which then permits the 5' to 3' exonucleolytic degradation of transcripts. In the 3' to 5' pathway, the exosome, a large multisubunit complex, plays a key role. The exosome exists in archaeal cells, too. In bacteria, endoribonuclease E, a key enzyme involved in RNA decay and processing, organizes a protein complex called degradosome. RNase E or R interacts with the phosphate-dependent exoribonuclease polynucleotide phosphorylase, DEAD-box helicases, and additional factors in the RNA-degrading complex.

## Genes
ppk (RDE2_31540): polyphosphate kinase [K00937; EC 2.7.4.1]
pnp (RDE2_19930): polyribonucleotide nucleotidyltransferase [K00962; EC 2.7.7.8]
eno (RDE2_11530): enolase 1/2/3 [K01689; EC 4.2.1.11]
rho (RDE2_17100): transcription termination factor Rho [K03628]
RDE2_18760: ATP-dependent DNA helicase RecQ [K03654; EC 5.6.2.4]
recQ (RDE2_21530): ATP-dependent DNA helicase RecQ [K03654; EC 5.6.2.4]
dnaK_1 (RDE2_40030): molecular chaperone DnaK [K04043]
dnaK_2 (RDE2_45320): molecular chaperone DnaK [K04043]
groL2 (RDE2_34760): chaperonin GroEL [K04077; EC 5.6.1.7]
groL1 (RDE2_38210): chaperonin GroEL [K04077; EC 5.6.1.7]
deaD (RDE2_14150): ATP-dependent RNA helicase DeaD [K05592; EC 5.6.2.7]
rnj (RDE2_20090): ribonuclease J [K12574; EC 3.1.-.-]
